Carotenoid biosynthesis in an organism or community that the file does not name
Subsystem of GEM_ADVE_OB3b_pMMO_RA (junwony/OB3b_GEM), a genome-scale metabolic model of an organism or community that the file does not name. It holds 3 reactions and 4 genes.
The model file names no subsystems; reactions are grouped by the subsystem or pathway that their identifiers have in BiGG, VMH, KEGG or MetaCyc, so a group may be only a fragment of its pathway.

1. Geranylgeranyl-diphosphate:geranylgeranyl-diphosphate geranylgeranyltransferase, EC 2.5.1.32, 2.5.1.99
   2 Geranylgeranyl diphosphate → PPi + H+ + Prephytoene diphosphate  (cytosol)
   Genes: ADVE02_v2_12668 and ADVE02_v2_12669 and ADVE02_v2_12670 and ADVE02_v2_10022

2. prephytoene diphosphate:geranylgeranyl-diphosphate geranylgeranyltransferase, EC 2.5.1.32
   Prephytoene diphosphate → PPi + H+ + 15-cis-Phytoene  (cytosol)
   Genes: ADVE02_v2_12668 and ADVE02_v2_10022 and ADVE02_v2_12669 and ADVE02_v2_12670

3. prephytoene diphosphate:geranylgeranyl-diphosphate geranylgeranyltransferase, EC 2.5.1.32
   Prephytoene diphosphate → PPi + H+ + Phytoene  (cytosol)
   Genes: ADVE02_v2_12668 and ADVE02_v2_12669 and ADVE02_v2_10022 and ADVE02_v2_12670

Genes: ADVE02_v2_12668, ADVE02_v2_10022, ADVE02_v2_12669, ADVE02_v2_12670